bin74.mdl (vicru93/Community-scale-metabolic-modelling-in-AD): Vitamin B6 metabolism
Organism: an organism or community that the file does not name
5 reactions and 10 genes.
The model file names no subsystems; reactions are grouped by the subsystem or pathway that their identifiers have in BiGG, VMH, KEGG or MetaCyc, so a group may be only a fragment of its pathway.

1. Pyridoxamine-5'-phosphate:oxygen oxidoreductase (deaminating) (rxn00208_c0), EC 1.4.3.5
   H2O + O2 + Pyridoxamine phosphate => NH3 + Pyridoxal phosphate + H2O2  (cytosol)
   Genes: bin74.fa_assembly.RAST.CDS.902 and bin74.fa_assembly.RAST.CDS.902_mRNA

2. O-Phospho-4-hydroxy-L-threonine phospho-lyase (adding water) (rxn03446_c0), EC 4.2.3.1
   H2O + 4-(Phosphonooxy)-threonine => Phosphate + 4-Hydroxy-L-threonine  (cytosol)
   Genes: bin74.fa_assembly.RAST.CDS.500 and bin74.fa_assembly.RAST.CDS.500_mRNA

3. Pyridoxal 5-phosphate synthase (rxn05144_c0)
   L-Glutamine + Glyceraldehyde3-phosphate + D-Ribulose5-phosphate => 3 H2O + Phosphate + Pyridoxal phosphate + L-Glutamate + H+  (cytosol)
   Genes: bin74.fa_assembly.RAST.CDS.1057 and bin74.fa_assembly.RAST.CDS.1057_mRNA and bin74.fa_assembly.RAST.CDS.1056 and bin74.fa_assembly.RAST.CDS.1056_mRNA

4. O-Phospho-4-hydroxy-L-threonine:2-oxoglutarate aminotransferase (rxn03445_c0), EC 2.6.1.52
   2-Oxoglutarate + 4-(Phosphonooxy)-threonine <=> L-Glutamate + 2-Oxo-3-hydroxy-4-phosphobutanoate  (cytosol)
   Genes: bin74.fa_assembly.RAST.CDS.2044_mRNA and bin74.fa_assembly.RAST.CDS.2044

5. Pyridoxine 5-phosphate:oxygen oxidoreductase (deaminating) (rxn00209_c0), EC 1.4.3.5
   O2 + Pyridoxine phosphate => Pyridoxal phosphate + H2O2  (cytosol)
   Genes: bin74.fa_assembly.RAST.CDS.902 and bin74.fa_assembly.RAST.CDS.902_mRNA

Genes: bin74.fa_assembly.RAST.CDS.902, bin74.fa_assembly.RAST.CDS.902_mRNA, bin74.fa_assembly.RAST.CDS.500, bin74.fa_assembly.RAST.CDS.500_mRNA, bin74.fa_assembly.RAST.CDS.1057, bin74.fa_assembly.RAST.CDS.1057_mRNA, bin74.fa_assembly.RAST.CDS.1056, bin74.fa_assembly.RAST.CDS.1056_mRNA, bin74.fa_assembly.RAST.CDS.2044_mRNA, bin74.fa_assembly.RAST.CDS.2044